Ectocarpus_Saccharina_orthofinder (natJimenez/eukaryo_methods): folate transformations II
Organism: an organism or community that the file does not name
9 reactions and 13 genes.

1. 5-formyltetrahydrofolate cyclo-ligase
   an (6S)-N5-formyl-tetrahydrofolate + ATP → ADP + phosphate + a 5,10-methenyltetrahydrofolate  (cytosol)
   Genes: (CBN76612.1) or (CBJ30607.1)

2. methenyltetrahydrofolate cyclohydrolase
   a 5,10-methenyltetrahydrofolate + H2O ⇌ an N10-formyl-tetrahydrofolate + H+  (cytosol)
   Genes: (CBN75428.1) or (CBN74902.1) or (CBN80167.1)

3. formate:tetrahydropteroylpolyglutamate ligase
   a tetrahydrofolate + ATP + formate ⇌ ADP + phosphate + an N10-formyl-tetrahydrofolate  (cytosol)
   Genes: CBN80167.1

4. methylenetetrahydrofolate dehydrogenase (NADP+)
   a 5,10-methylene-tetrahydrofolate + NADP+ ⇌ a 5,10-methenyltetrahydrofolate + NADPH  (cytosol)
   Genes: (CBN75428.1) or (CBJ32057.1) or (CBN74902.1) or (CBN80167.1)

5. 5,10-methylenetetrahydrofolate reductase
   a 5,10-methylene-tetrahydrofolate + NADH + H+ → a 5-methyltetrahydrofolate + NAD+  (cytosol)
   Genes: (CBN75299.1) or (CBN79552.1) or (CBN75098.1)

6. methionine synthase
   L-homocysteine + a 5-methyltetrahydrofolate → L-methionine + a tetrahydrofolate  (cytosol)
   Genes: CBJ31736.1

7. 5,10-methylenetetrahydrofolate:glycine hydroxymethyltransferase
   a tetrahydrofolate + L-serine ⇌ glycine + a 5,10-methylene-tetrahydrofolate + H2O  (cytosol)
   Genes: (CBN75596.1) or (CBN75444.1)

8. thymidylate synthase
   a 5,10-methylene-tetrahydrofolate + dUMP → dTMP + a 7,8-dihydrofolate  (cytosol)
   Genes: CBN76613.1

9. dihydrofolate reductase
   a 7,8-dihydrofolate + NADPH + H+ → a tetrahydrofolate + NADP+  (cytosol)
   Genes: (CBN75428.1) or (CBN76613.1) or (CBJ32057.1) or (CBN74902.1)

Genes: CBN75299.1, CBN79552.1, CBN75098.1, CBN76612.1, CBJ30607.1, CBN75428.1, CBN76613.1, CBJ32057.1, CBN74902.1, CBN80167.1, CBN75596.1, CBN75444.1, CBJ31736.1